Reactions with no subsystem in an organism or community that the file does not name (part 1 of 2)
Subsystem of GCF_964063395.1_Pediococcus_parvulus_F2-sp2-RGJ_protein_gapfilled_noO2_appliedMedium (Shinzen31/content), a genome-scale metabolic model of an organism or community that the file does not name. It holds 207 reactions and 162 genes.

reaction | equation | compartment | EC | gene rule | PMID
rxn01259_c0: Isomaltose 6-alpha-D-glucanohydrolase | H2O + Brachiose => 2 D-Glucose | cytosol | 3.2.1.10 | WP_260275063.1 or WP_367369571.1 | -
rxn34269_c0: degradation of starch300 by phosphorylase, amylase, dextrinase, maltase, 1:5 glc:g1p (dark-dep rxn) | starch n=300 repeat units (80 repeat units amylose, 220 repeat units amylopectin, corresponds to maize starch) + 48 H2O + 250 Phosphate <=> 250 Glucose-1-phosphate + 50 D-Glucose | cytosol | - | - | -
rxn08936_c0: Maltodextrin glucosidase (maltoheptaose) | Maltoheptaose + H2O <=> Maltohexaose + D-Glucose | cytosol | - | WP_260275063.1 or WP_367369571.1 | -
rxn08933_c0: Maltodextrin glucosidase (maltotetraose) | Maltotetraose + H2O <=> Amylotriose + D-Glucose | cytosol | - | WP_260275063.1 or WP_367369571.1 | -
rxn34268_c0: degradation of starch300 by phosphorylase, amylase, dextrinase, maltase, 1:3 glc:g1p (light-dep rxn) | 73 H2O + 225 Phosphate + starch n=300 repeat units (80 repeat units amylose, 220 repeat units amylopectin, corresponds to maize starch) <=> 75 D-Glucose + 225 Glucose-1-phosphate | cytosol | - | - | -
rxn33894_c0: ADP Glucose Pyrophosphorylase | 50 ATP + 50 Glucose-1-phosphate <=> 50 ADP + 50 PPi + Starch | cytosol | 2.7.7.27 | - | -
rxn08502_e0: enterobactin Fe(III) binding (spontaneous) | Enterobactin + fe3 => Fe-enterochlin | extracellular space | - | - | -
rxn12637_c0: aminopeptidase | gly-asp-L + H2O <=> Glycine + L-Aspartate | cytosol | 3.4.13.18 | WP_367365062.1 or WP_068807631.1 | -
rxn12845_c0: Gly-Leu aminopeptidase | Gly-Leu + H2O <=> L-Leucine + Glycine | cytosol | 3.4.11.2 | WP_367365062.1 or WP_068807631.1 | -
rxn12635_c0: aminopeptidase | Gly-Met + H2O <=> Glycine + L-Methionine | cytosol | 3.4.13.18 | WP_367365062.1 or WP_068807631.1 | -
rxn12646_c0: aminopeptidase | Gly-Gln + H2O <=> Glycine + L-Glutamine | cytosol | 3.4.13.18 | WP_367365062.1 or WP_068807631.1 | -
rxn12846_c0: Gly-Phe aminopeptidase | Gly-Phe + H2O <=> L-Phenylalanine + Glycine | cytosol | 3.4.11.2 | WP_367365062.1 or WP_068807631.1 | -
rxn23650_c0: glycine/sarcosine/dimethylglycine N-methyltransferase | 3 S-Adenosyl-L-methionine + Glycine <=> 3 S-Adenosyl-homocysteine + 3 H+ + BET | cytosol | 2.1.1.162 | - | -
rxn48572_c0: S-adenosyl-L-methione:demethylmenaquinone methyltransferase | S-Adenosyl-L-methionine + 2dmmq7 + H+ <=> S-Adenosyl-homocysteine + Menaquinone 8 | cytosol | 2.1.1.163 | - | -
rxn44141_c0 | S-Adenosyl-homocysteine + H+ => GSH + S-Adenosyl-L-methionine | cytosol | - | - | -
bio1 | 0.00719123 Mg + 0.00719123 Sulfate + 0.00719123 Heme + 0.00719123 TPP + 0.00719123 BIOT + 0.0250821 phosphatidylethanolamine dioctadecanoyl + 0.00309376 glycerol teichoic acid (n=45), linked, unsubstituted + 0.00309376 Peptidoglycan polymer (n subunits) + 0.026 DNA + 0.5284 Protein + 0.0655 mRNA + 0.00719123 CoA + 0.00719123 ACP + 0.00719123 NAD + 0.00719123 NADP + 0.00719123 K+ + 0.00719123 fe3 + 0.00719123 Ca2+ + 0.00719123 Cl- + 0.00719123 Co2+ + 0.00719123 Cu2+ + 0.00719123 FAD + 0.00719123 Fe2+ + 0.00719123 Mn2+ + 0.00719123 Zn2+ + 0.00719123 Pyridoxal phosphate + 0.00719123 Riboflavin + 0.00719123 S-Adenosyl-L-methionine + 0.00719123 10-Formyltetrahydrofolate + 0.00719123 Tetrahydrofolate + 0.00719123 5-Methyltetrahydrofolate + 0.00719123 GSH + 0.00719123 Siroheme + 0.00719123 Spermidine + 0.00719123 Putrescine + 0.00719123 Ubiquinone-8 + 0.00719123 2-Demethylmenaquinone 8 + 0.00719123 Menaquinone 8 + 0.00719123 Calomide + 0.00719123 UDP-N-acetylglucosamine + 0.00719123 FMN + 0.0250821 Stearoylcardiolipin (B. subtilis) + 0.0250821 Phosphatidylglycerol dioctadecanoyl + 0.00309376 Stearoyllipoteichoic acid (n=24), linked, unsubstituted + 0.00309376 Stearoyllipoteichoic acid (n=24), linked, glucose substituted + 0.00309376 Stearoyllipoteichoic acid (n=24), linked, N-acetyl-D-glucosamine + 0.00309376 Stearoyllipoteichoic acid (n=24), linked, D-alanine substituted + 0.00309376 glycerol teichoic acid (n=45), linked, D-ala substituted + 0.00309376 glycerol teichoic acid (n=45), linked, glucose substituted + 0.00309376 tcam + 0.00309376 Bactoprenyl diphosphate + 41.257 ATP + 41.257 H+ => 0.00719123 Dimethylbenzimidazole + 0.00719123 apo-ACP + 41.2498 Phosphate + 0.00719123 Cobinamide + 0.012375 Peptidoglycan polymer (n-1 subunits) + 41.257 H2O + 41.257 ADP + Biomass | cytosol | - | - | -
rxn01272_c0: Nicotinate-nucleotide:dimethylbenzimidazole | Dimethylbenzimidazole => Riboflavin | cytosol | - | - | -
rxn10195_c0: Teichoic acid (glucose substituted) export | Peptidoglycan polymer (n-1 subunits) + Prenol-45n teichoic acid-glucose substituted <=> glycerol teichoic acid (n=45), linked, glucose substituted + H+ + Undecaprenylphosphate | cytosol | 3.6.3.40 | WP_367365071.1 and WP_057752425.1 | -
rxn10196_c0: Teichoic acid (D-alanine substituted) export | Prenol-45n teichoic acid-alanine substituted + Peptidoglycan polymer (n-1 subunits) <=> glycerol teichoic acid (n=45), linked, D-ala substituted + H+ + Undecaprenylphosphate | cytosol | 3.6.3.40 | WP_367365071.1 and WP_057752425.1 | -
rxn10194_c0: Teichoic acid (unsubstituted) export | Prenol-45n teichoic acid + Peptidoglycan polymer (n-1 subunits) <=> H+ + Undecaprenylphosphate + glycerol teichoic acid (n=45), linked, unsubstituted | cytosol | 3.6.3.40 | WP_367365071.1 and WP_057752425.1 | -
rxn10199_c0: Peptidoglycan subunit synthesis | Undecaprenyl-diphospho-N-acetylmuramoyl--N-acetylglucosamine-L-ala-D-glu-meso-2-6-diaminopimeloyl-D-ala-D-ala + Peptidoglycan polymer (n-1 subunits) <=> Bactoprenyl diphosphate + Peptidoglycan polymer (n subunits) | cytosol | - | WP_367369482.1 or WP_367364869.1 | -
rxn08793_c0: L-Lactate dehydrogenase (menaquinone) | L-Lactate + Menaquinone 8 => Pyruvate + Menaquinol 8 | cytosol | 1.1.2.3 | WP_057783563.1 or WP_057783846.1 | -
rxn00460_c0: UTP:pyruvate 2-O-phosphotransferase | Pyruvate + UTP => UDP + Phosphoenolpyruvate + H+ | cytosol | 2.7.1.40 | WP_367369494.1 | -
rxn00411_c0: CTP:pyruvate 2-O-phosphotransferase | Pyruvate + CTP => Phosphoenolpyruvate + H+ + CDP | cytosol | 2.7.1.40 | WP_367369494.1 | -
rxn12847_c0: Gly-Try aminopeptidase | Gly-Tyr + H2O <=> Glycine + L-Tyrosine | cytosol | 3.4.11.2 | WP_367365062.1 or WP_068807631.1 | -
rxn12641_c0: aminopeptidase | L-alanylglycine + H2O <=> Glycine + L-Alanine | cytosol | 3.4.13.18 | WP_367365062.1 or WP_068807631.1 | -
rxn12634_c0: methionyl aminopeptidase | gly-glu-L + H2O <=> L-Glutamate + Glycine | cytosol | - | WP_367365062.1 or WP_068807631.1 | -
rxn31383_c0: L glutamate ferredoxin oxidoreductase transaminating | 10 2-Oxoglutarate + 10 L-Glutamine + 20 H+ + 7 Reducedferredoxin <=> 20 L-Glutamate + 7 Oxidizedferredoxin | cytosol | - | - | -
rxn01210_c0: 10-Formyltetrahydrofolate:L-glutamate ligase (ADP-forming) | ATP + L-Glutamate + 10-Formyltetrahydrofolate => 10-Formyl-THF-L-glutamate + ADP + Phosphate + H+ | cytosol | 6.3.2.12, 6.3.2.17 | (WP_260274700.1 or WP_260266835.1) and (WP_260274700.1 or WP_260266835.1) | -
rxn47701_c0 | ATP + L-Glutamate + ACP <=> PPi + AMP | cytosol | - | - | -
rxn12640_c0: methionyl aminopeptidase | ala-L-glu-L + H2O <=> L-Glutamate + L-Alanine | cytosol | - | WP_367365062.1 or WP_068807631.1 | -
rxn05296_c0: Protein synthesis (B. subtilis) | 0.102988 L-Tryptophan + 0.581533 L-Valine + 0.511068 L-Isoleucine + 0.493258 L-Glutamate + 0.773571 Glycine + 0.505647 L-Alanine + 0.611733 L-Lysine + 0.280313 L-Aspartate + 0.365491 L-Arginine + 0.493258 L-Glutamine + 0.409629 L-Serine + 0.214494 L-Methionine + 0.332968 L-Phenylalanine + 0.209848 L-Tyrosine + 0.107634 L-Cysteine + 0.656645 L-Leucine + 0.154869 L-Histidine + 0.304318 L-Proline + 0.280313 L-Asparagine + 0.353101 L-Threonine <=> Protein + 7.74268 H2O | cytosol | - | (WP_057782714.1 and WP_367369560.1 and WP_367369700.1 and WP_367364881.1 and WP_057784110.1 and WP_367365010.1 and WP_068806198.1 and WP_068806022.1 and WP_057772564.1 and WP_057751191.1 and WP_147206664.1 and WP_260274865.1 and WP_002830340.1 and (WP_260267823.1 or WP_074693903.1) and WP_057783106.1 and WP_057783102.1 and WP_057782500.1 and WP_057782518.1 and WP_260274872.1 and WP_057782475.1 and WP_057748399.1 and WP_057783104.1 and WP_057782469.1 and WP_046871293.1 and WP_260267059.1 and WP_057782516.1 and WP_057782461.1 and WP_367369528.1 and WP_068805056.1 and WP_057783051.1 and WP_057782481.1 and WP_260274918.1 and WP_084254234.1 and WP_057784101.1 and WP_057784554.1 and WP_057782465.1 and WP_057782535.1 and WP_057782485.1 and WP_260267414.1 and WP_057782494.1 and WP_057782405.1 and WP_260267689.1 and WP_068805172.1 and (WP_074693824.1 or WP_084254274.1) and WP_367369524.1 and WP_057782473.1 and WP_057783512.1 and WP_057784501.1 and WP_057782479.1 and WP_046870580.1 and WP_068806201.1 and WP_057782489.1 and WP_057782743.1 and WP_260267564.1 and WP_057782487.1 and WP_068805307.1 and WP_011668476.1 and WP_057782453.1 and WP_367369486.1 and WP_057784500.1 and WP_057782492.1 and WP_057782506.1 and WP_057784710.1 and WP_057784526.1 and WP_057783593.1 and WP_046870836.1 and WP_046871289.1 and WP_057783143.1 and WP_057782502.1 and WP_057782471.1 and WP_260267170.1 and WP_057782477.1 and WP_057783470.1 and WP_057782483.1) or WP_367365639.1 or WP_057784519.1 or WP_057784516.1 | -
rxn31598_c0: Nitrogenous compound synthesis c | 6.799 Protein + 0.061 Nucleic_acids + 0.781 Amino acid <=> Nitrogenous compounds | cytosol | - | - | -
rxn00110_c0: Nitrogenous compounds,NADH:oxygen oxidoreductase (3-hydroxylating, | Nitrogenous compounds + NADH + O2 <=> NAD + NH3 + Carboxylic acid | cytosol | 1.14.13.35 | - | -
rxn05990_c0: triacylglycerol acylhydrolase | H2O + Triglyceride <=> Carboxylic acid + H+ + 1,2-Diacyl-sn-glycerol | cytosol | 3.1.1.3, 3.1.1.34, 3.1.1.79 | - | -
rxn31647_c0: Aldehyde:NAD+ oxidoreductase | H2O + NAD + RCHO <=> NADH + 2 ADP + Carboxylic acid | cytosol | 1.2.1.3 | - | -
rxn05284_c0: UGT2_BS | 0.01 1,2-Diacyl-sn-glycerol + 3 UDP-glucose <=> 0.01 t12dg_BS + 3 UDP + 3 H+ | cytosol | - | - | -
rxn12669_c0: UDP-glucosyltransferase (triglucosyl) | UDP-glucose + d12dg_BS <=> UDP + H+ + t12dg_BS | cytosol | - | - | -
rxn06999_c0: rxn06999 | Phosphatidylethanolamine <=> 1,2-Diacyl-sn-glycerol | cytosol | 2.7.-.- | - | -
rxn12667_c0: UDP-glucosyltransferase (monoglucosyl) | UDP-glucose + 1,2-Diacyl-sn-glycerol <=> UDP + H+ + m12dg_BS | cytosol | - | - | -
rxn12668_c0: UDP-glucosyltransferase (diglucosyl) | m12dg_BS + UDP-glucose <=> d12dg_BS + UDP + H+ | cytosol | - | - | -
rxn12633_c0: aminopeptidase | ala-L-asp-L + H2O <=> L-Alanine + L-Aspartate | cytosol | 3.4.13.18 | WP_367365062.1 or WP_068807631.1 | -
rxn12644_c0: methionyl aminopeptidase | ala-L-Thr-L + H2O <=> L-Threonine + L-Alanine | cytosol | - | WP_367365062.1 or WP_068807631.1 | -
rxn12642_c0: aminopeptidase | Ala-His + H2O <=> L-Histidine + L-Alanine | cytosol | 3.4.13.18 | WP_367365062.1 or WP_068807631.1 | -
rxn12636_c0: methionyl aminopeptidase | met-L-ala-L + H2O + H+ <=> L-Alanine + L-Methionine | cytosol | - | WP_367365062.1 or WP_068807631.1 | -
rxn12639_c0: aminopeptidase | Ala-Gln + H2O <=> L-Alanine + L-Glutamine | cytosol | 3.4.13.18 | WP_367365062.1 or WP_068807631.1 | -
rxn07439_c0: L-methionine:thioredoxin-disulfide S-oxidoreductase [L-methionine (R)-S-oxide-forming] | L-Methionine + H2O + trdox <=> L-Methionine (R)-S-oxide + trdrd | cytosol | 1.8.4.14 | WP_057784711.1 | -
rxn07438_c0: peptide-methionine:thioredoxin-disulfide S-oxidoreductase | trdox + Peptide-L-methionine + H2O <=> trdrd + Peptide-L-methionine (R)-S-oxide | cytosol | 1.8.4.12 | WP_260267550.1 | -
rxn31414_c0: Ferredoxin NADP oxidoreductase | 3 Reducedferredoxin + 5 NADP + 5 H+ <=> 3 Oxidizedferredoxin + 5 NADPH | cytosol | - | - | -
rxn34706_c0: acyl-[acyl-carrier-protein] delta9-desaturase ((9Z)-n-C16:1) | 4 NADPH + O2 + Oxidizedferredoxin + Palmitoyl-ACP <=> 2 H2O + 4 NADP + 2 H+ + Reducedferredoxin + Hexadecenoyl-ACP | cytosol | - | - | -
rxn11947_c0: Reduced ferredoxin:dinitrogen oxidoreductase (ATP-hydrolysing) | 16 H2O + 16 ATP + 8 Reducedferredoxin <=> 16 ADP + 16 Phosphate + 16 H+ + 8 Oxidizedferredoxin + 8 e- | cytosol | 1.18.6.1 | - | -
rxn06055_c0: Reduced ferredoxin:dinitrogen oxidoreductase (ATP-hydrolysing) | H2 + 16 ADP + 16 Phosphate + 2 NH3 + 6 H+ <=> N2 + 8 e- + 16 H2O + 16 ATP | cytosol | 1.18.6.1 | - | -
rxn41598_c0 | 40 H2O + 40 ATP + N2 + 12 Reduced-ferredoxins <=> 40 ADP + 40 Phosphate + 2 NH3 + 26 H+ + 3 H2 + 12 Oxidized-ferredoxins | cytosol | 1.18.6.2 | - | -
rxn27207_c0: SOXA-FDENIT-RXN | 2 Sulfate + 11 H+ + 8 e- <=> 5 H2O + H2S2O3 | cytosol | - | - | -
rxn10109_c0: Phosphatidic acid synthase (Ecoli) | 0.04 Myristoyl-ACP + Octadecenoyl-ACP + 0.14 Hexadecenoyl-ACP + 0.1 Tetradecenoyl-ACP + Glycerol-3-phosphate + 0.72 Palmitoyl-ACP <=> 1,2-diacyl-sn-glycerol 3-phosphate + 2 ACP | cytosol | - | - | -
rxn13785_c0: 1,2-diacyl-sn-glycerol 3-phosphate synthesis | 0.03 Octadecanoyl-ACP + 0.51 trans-octadec-2-enoyl-[acyl-carrier protein] + 0.5 Glycerol-3-phosphate + 0.13 Hexadecenoyl-ACP + 0.33 Palmitoyl-ACP <=> 0.01 1,2-diacyl-sn-glycerol 3-phosphate + ACP | cytosol | - | - | -
rxn07123_c0: glycoprotein-phosphatidylinositol phosphatidohydrolase | H2O <=> 1,2-diacyl-sn-glycerol 3-phosphate | cytosol | 3.1.4.50 | - | -
rxn45209_c0 | ocdca + ATP + ACP <=> PPi + AMP | cytosol | - | - | -
rxn05459_c0: stearyl-ACP:[acyl-carrier-protein] transferase | Octodecanoyl-ACP + CoA + H+ <=> strcoa + ACP | cytosol | 2.3.1.3 | WP_057784479.1 | -
rxn11303_c0: rxn11303 | Acyl-[acyl-carrier protein] + 12 NADPH + 12 H+ + 6 Malonyl-acyl-carrierprotein- <=> 6 H2O + 12 NADP + 6 CO2 + Myristoyl-ACP + 6 ACP | cytosol | - | - | -
rxn10102_c0: Fatty acid biosynthesis (n-C14:1) | 11 NADPH + 10 H+ + Acetoacetyl-ACP + 5 Malonyl-acyl-carrierprotein- <=> 6 H2O + 11 NADP + 5 CO2 + 5 ACP + Tetradecenoyl-ACP | cytosol | - | - | -
rxn08020_c0: laurate-[acyl-carrier-protein] ligase | ddca + ATP + ACP => Dodecanoyl-ACP + PPi + AMP + H+ | cytosol | 6.2.1.20 | WP_057783534.1 | -
rxn08546_c0: glycerol-3-phosphate acyltransferase (C12:0) | Glycerol-3-phosphate + Dodecanoyl-ACP => 1-dodecanoyl-sn-glycerol 3-phosphate + ACP | cytosol | 2.3.1.15 | WP_057783534.1 | -
rxn11198_c0: holo-[acyl-carrier protein] synthase | CoA <=> Adenosine 3-5-bisphosphate + ACP | cytosol | - | - | -
rxn08015_c0: acyl-[acyl-carrier-protein] synthetase  (n-C14:1) | tetradecenoate + ATP + ACP => PPi + AMP + 2 H+ + Tetradecenoyl-ACP | cytosol | 6.2.1.20 | WP_057783534.1 | -
rxn08548_c0: glycerol-3-phosphate acyltransferase (C14:1) | 2 H+ + Glycerol-3-phosphate + Tetradecenoyl-ACP => 1-tetradec-7-enoyl-sn-glycerol 3-phosphate + ACP | cytosol | 2.3.1.15 | WP_057783534.1 | -
rxn08017_c0: acyl-[acyl-carrier-protein] synthetase  (n-C16:1) | hexadecenoate + ATP + ACP => PPi + AMP + 2 H+ + Hexadecenoyl-ACP | cytosol | 6.2.1.20 | WP_057783534.1 | -
rxn41040_c0 | H+ + Malonyl-acyl-carrierprotein- + Acyl-[acyl-carrier protein] <=> CO2 + ACP | cytosol | 2.3.1.179, 2.3.1.41 | - | -
rxn09428_c0: fatty-acyl-ACP synthase (n-C18:0ACP), mitochondrial | 2 NADPH + 2 H+ + Malonyl-acyl-carrierprotein- + Palmitoyl-ACP <=> H2O + 2 NADP + CO2 + ACP + Octadecanoyl-ACP | cytosol | - | - | -
rxn08088_c0: 1-octadecanoyl-sn-glycerol 3-phosphate O-acyltransferase (n-C18:0) | 2 H+ + Octadecanoyl-ACP + 1-octadecanoyl-sn-glycerol 3-phosphate <=> ACP + 1,2-dioctadecanoyl-sn-glycerol 3-phosphate | cytosol | 2.3.1.51 | - | -
rxn11310_c0: rxn11310 | 15 NADPH + 15 H+ + 8 Malonyl-acyl-carrierprotein- + Acyl-[acyl-carrier protein] <=> 8 H2O + 15 NADP + 8 CO2 + 8 ACP + Octadecenoyl-ACP | cytosol | - | - | -
rxn09149_c0: Phospholipase A2 (phosphatidate, n-C18:0) (periplasm) | 1,2-dioctadecanoyl-sn-glycerol 3-phosphate + H2O <=> 2 H+ + ocdca + 1-octadecanoyl-sn-glycerol 3-phosphate | cytosol | 3.1.1.4 | - | -
rxn08801_c0: Lysophospholipase L1 (2-acylglycerophosphotidate, n-C18:0) (periplasm) | 1-octadecanoyl-sn-glycerol 3-phosphate + H2O <=> H+ + Glycerol-3-phosphate + ocdca | cytosol | 3.1.1.5 | - | -
rxn08549_c0: glycerol-3-phosphate acyltransferase (C16:0) | Glycerol-3-phosphate + Palmitoyl-ACP + 2 H+ => ACP + 1-hexadecanoyl-sn-glycerol 3-phosphate | cytosol | 2.3.1.15 | WP_057783534.1 | -
rxn10260_c0: anteisoheptadecanoyl-CDPdiacylglycerol:sn-glycerol-3-phosphate 3-phosphatidyltransferase | CDP-1,2-dianteisoheptadecanoylglycerol + Glycerol-3-phosphate <=> CMP + Dianteisoheptadecanoylphosphatidylglycerophosphate | cytosol | 2.7.8.5 | WP_057783738.1 | -
rxn10259_c0: isoheptadecanoyl-CDPdiacylglycerol:sn-glycerol-3-phosphate 3-phosphatidyltransferase | CDP-1,2-diisoheptadecanoylglycerol + Glycerol-3-phosphate <=> Diisoheptadecanoylphosphatidylglycerophosphate + CMP | cytosol | 2.7.8.5 | WP_057783738.1 | -
rxn09110_c0: Phosphatidylglycerol synthase (n-C14:1) | CDP-1,2-ditetradec-7-enoylglycerol + Glycerol-3-phosphate <=> Phosphatidylglycerophosphate ditetradec-7-enoyl + CMP | cytosol | 2.7.8.5 | WP_057783738.1 | -
rxn09111_c0: Phosphatidylglycerol synthase (n-C16:0) | CDP-1,2-dihexadecanoylglycerol + Glycerol-3-phosphate <=> Phosphatidylglycerophosphate dihexadecanoyl + CMP | cytosol | 2.7.8.5 | WP_057783738.1 | -
rxn08668_c0: Glycerophosphodiester phosphodiesterase (Glycerophosphoserine) | Glycerophosphoserine + H2O <=> L-Serine + H+ + Glycerol-3-phosphate | cytosol | 3.1.4.46 | WP_057783451.1 or WP_260274965.1 | -
rxn33926_c0: Average PG Lipid | 2 H2O + CTP + 2 Glycerol-3-phosphate + 2 d <=> Phosphatidylglycerol + 2 Phosphate + 2 CoA + CMP | cytosol | 2.3.1.15, 2.3.1.51, 2.7.7.41 | - | -
rxn09112_c0: Phosphatidylglycerol synthase (n-C16:1) | CDP-1,2-dihexadec-9-enoylglycerol + Glycerol-3-phosphate <=> Phosphatidylglycerophosphate dihexadec-9-enoyl + CMP | cytosol | 2.7.8.5 | WP_057783738.1 | -
rxn09113_c0: Phosphatidylglycerol synthase (n-C18:0) | CDP-1,2-dioctadecanoylglycerol + Glycerol-3-phosphate <=> Phosphatidylglycerophosphate dioctadecanoyl + CMP | cytosol | 2.7.8.5 | WP_057783738.1 | -
rxn09106_c0: phosphatidylglycerol phosphate phosphatase (n-C18:0) | H2O + Phosphatidylglycerophosphate dioctadecanoyl <=> Phosphatidylglycerol dioctadecanoyl + Phosphate + H+ | cytosol | 3.1.3.27 | - | -
rxn10336_c0: stearoyl-cardiolipin synthase | 2 Phosphatidylglycerol dioctadecanoyl <=> Stearoylcardiolipin (B. subtilis) + Glycerol | cytosol | - | - | -
rxn31418_c0: Glycerol acylhydrolase | 16 Glycerol + 33 Fatty acid <=> 19 Triglyceride + 33 H+ | cytosol | - | - | -
rxn10263_c0: anteisopentadecanoyl-CDPdiacylglycerol:sn-glycerol-3-phosphate 3-phosphatidyltransferase | Glycerol-3-phosphate + CDP-1,2-dianteisopentadecanoylglycerol <=> Dianteisopentadecanoylphosphatidylglycerophosphate + CMP | cytosol | 2.7.8.5 | WP_057783738.1 | -
rxn09108_c0: Phosphatidylglycerol synthase (n-C12:0) | Glycerol-3-phosphate + CDP-1,2-didodecanoylglycerol <=> Phosphatidylglycerophosphate didodecanoyl + CMP | cytosol | 2.7.8.5 | WP_057783738.1 | -
rxn10261_c0: isotetradecanoyl-CDPdiacylglycerol:sn-glycerol-3-phosphate 3-phosphatidyltransferase | Glycerol-3-phosphate + CDP-1,2-diisotetradecanoylglycerol <=> Diisotetradecanoylphosphatidylglycerophosphate + CMP | cytosol | 2.7.8.5 | WP_057783738.1 | -
rxn10264_c0: isohexadecanoyl-CDPdiacylglycerol:sn-glycerol-3-phosphate 3-phosphatidyltransferase | Glycerol-3-phosphate + CDP-1,2-diisohexadecanoylglycerol <=> Diisohexadecanoylphosphatidylglycerophosphate + CMP | cytosol | 2.7.8.5 | WP_057783738.1 | -
rxn09114_c0: Phosphatidylglycerol synthase (n-C18:1) | Glycerol-3-phosphate + CDP-1,2-dioctadec-11-enoylglycerol <=> Phosphatidylglycerophosphate dioctadec-11-enoyl + CMP | cytosol | 2.7.8.5 | WP_057783738.1 | -
rxn09109_c0: Phosphatidylglycerol synthase (n-C14:0) | Glycerol-3-phosphate + CDP-1,2-ditetradecanoylglycerol <=> Phosphatidylglycerophosphate ditetradecanoyl + CMP | cytosol | 2.7.8.5 | WP_057783738.1 | -
rxn10262_c0: isopentadecanoyl-CDPdiacylglycerol:sn-glycerol-3-phosphate 3-phosphatidyltransferase | CDP-1,2-diisopentadecanoylglycerol + Glycerol-3-phosphate <=> Diisopentadecanoylphosphatidylglycerophosphate + CMP | cytosol | 2.7.8.5 | WP_057783738.1 | -
rxn13699_c0: Fatty acid oxidation (octadecanoate:ubiquinone) | 8 H2O + ATP + 8 NAD + 9 CoA + ocdca + 8 Ubiquinone-8 <=> 8 NADH + PPi + AMP + 9 Acetyl-CoA + 9 H+ + 8 Ubiquinol-8 | cytosol | - | - | -
rxn33899_c0: Lumped Palmitate (16:0) Synthesis | 14 NADPH + 7 ATP + 8 Acetyl-CoA + 14 H+ <=> 14 NADP + d + 6 H2O + 7 ADP + 7 Phosphate + 8 CoA | cytosol | - | - | -
rxn06673_c0: Acetyl-CoA:carbon-dioxide ligase (ADP-forming) | Carboxybiotin-carboxyl-carrier protein + Acetyl-CoA => Holo-[carboxylase] + Malonyl-CoA | cytosol | 6.4.1.2 | WP_367365014.1 and WP_367365015.1 | -
rxn06672_c0: biotin-carboxyl-carrier-protein:carbon-dioxide ligase (ADP-forming) | ATP + H2CO3 + Holo-[carboxylase] => ADP + Phosphate + H+ + Carboxybiotin-carboxyl-carrier protein | cytosol | 6.3.4.14 | WP_057784539.1 and WP_367365016.1 | -
rxn10106_c0: Fatty acid oxidation (octadecanoate) | 8 FADH2 + 8 NADH + PPi + AMP + 9 Acetyl-CoA + 9 H+ => 8 H2O + ATP + 8 NAD + 9 CoA + 8 FAD + ocdca | cytosol | - | - | -
rxn09156_c0: Phospholipase A2 (phosphatidylethanolamine, n-C18:0) (periplasm) | H2O + phosphatidylethanolamine dioctadecanoyl <=> 3 H+ + ocdca + L-2-Lysophosphatidylethanolamine | cytosol | 3.1.1.4 | - | -
rxn01133_c0: Acetyl-CoA:maltose O-acetyltransferase | Acetyl-CoA + Maltose => Acetyl-maltose + CoA | cytosol | 2.3.1.79 | WP_260289554.1 or WP_068805614.1 | -
rxn08311_c0: CDP-diacylglycerol synthetase (n-C18:0) | CTP + 1,2-dioctadecanoyl-sn-glycerol 3-phosphate => PPi + H+ + CDP-1,2-dioctadecanoylglycerol | cytosol | 2.7.7.41 | WP_057782665.1 | -
rxn08299_c0: diacylglycerol kinase (n-C18:0) | ATP + 1,2-Diacyl-sn-glycerol dioctadecanoyl <=> ADP + 1,2-dioctadecanoyl-sn-glycerol 3-phosphate | cytosol | 2.7.1.107 | - | -
rxn08396_c0: enoyl-[acyl-carrier-protein] reductase (NADH) (n-C18:0) | NADH + H+ + trans-octadec-2-enoyl-[acyl-carrier protein] <=> NAD + Octadecanoyl-ACP | cytosol | 1.3.1.9 | - | -
rxn12844_c0: Gly-Cys aminopeptidase | H2O + Gly-Cys <=> Glycine + L-Cysteine | cytosol | 3.4.11.2 | WP_367365062.1 or WP_068807631.1 | -
rxn12645_c0: methionyl aminopeptidase | gly-asn-L + H2O <=> Glycine + L-Asparagine | cytosol | - | WP_367365062.1 or WP_068807631.1 | -
rxn05983_c0: L-Asparagine:2-oxo-acid aminotransferase | L-Asparagine + 2-Oxo acid <=> 2-Oxosuccinamate + Amino acid | cytosol | 2.6.1.14 | - | -
rxn14155_c0: amino-acid,NADPH:oxygen oxidoreductase (N-hydroxylating,decarboxylating) | Amino acid + 2 NADPH + 2 O2 + 2 H+ <=> Aldoxime + 3 H2O + 2 NADP + CO2 | cytosol | 1.14.13.- | - | -
rxn02030_c0: Acetaldehyde oxime hydro-lyase | Aldoxime <=> R-CN + H2O | cytosol | 4.99.1.5 | - | -
rxn01816_c0: O-Succinyl-L-homoserine succinate-lyase (adding cysteine) | Cystathionine + Succinate + H+ <=> L-Cysteine + O-Succinyl-L-homoserine | cytosol | 2.5.1.48 | WP_057784784.1 | -